Metabolism of other amino acids in Homo sapiens
Subsystem of blankName (saracardoso/Metabolic_Models), a genome-scale metabolic model of Homo sapiens. It holds 12 reactions and 9 genes.

1. MAR07128, EC 2.7.7.4
   ATP + H+ + selenate → adenylylselenate + PPi  (cytosol)
   Genes: PAPSS1 or PAPSS2
   KEGG R04929; MetaNetX MNXR104310, MNXR109227

2. MAR07129, EC 2.7.1.25
   adenylylselenate + ATP → 3-phosphoadenylylselenate + ADP + H+  (cytosol)
   Genes: PAPSS1 or PAPSS2
   KEGG R04928; MetaNetX MNXR109226, MNXR95491

3. MAR07130
   3-phosphoadenylylselenate + NADPH → H+ + NADP+ + PAP + selenite  (cytosol)
   KEGG R04940; MetaNetX MNXR109237

4. MAR07131, EC 1.8.1.9
   4 H+ + 3 NADPH + selenite ⇌ 3 H2O + 3 NADP+ + selenide  (cytosol)
   Genes: TXNRD2 or TXNRD3 or TXNRD1
   KEGG R03596; MetaNetX MNXR108282

5. MAR07133, EC 4.4.1.16
   alanine + H+ + pyridoxal-phosphate + selenide ⇌ pyridoxine-phosphate + selenocysteine  (cytosol)
   Genes: SCLY
   KEGG R03599; MetaNetX MNXR104312, MNXR108284

6. MAR07140, EC 2.1.1.9
   H+ + SAH + se-methyl-L-selenocysteine ⇌ SAM + selenocysteine  (cytosol)
   KEGG R04931; MetaNetX MNXR109228

7. MAR07137, EC 4.4.1.1
   H2O + selenomethionine ⇌ 2-oxobutyrate + H+ + methaneselenol + NH3  (cytosol)
   Genes: CTH
   KEGG R04770; MetaNetX MNXR109104

8. MAR07141, EC 4.4.1.16
   H2O + se-methyl-L-selenocysteine → H+ + methaneselenol + NH3 + pyruvate  (cytosol)
   Genes: SCLY
   KEGG R09366; MetaNetX MNXR112795

9. MAR07647, EC 1.4.3.3
   D-alanine + H2O + O2 → H+ + H2O2 + NH3 + pyruvate  (peroxisome)
   Genes: DAO
   KEGG R05861; MetaNetX MNXR97134

10. MAR08689, EC 1.4.3.3
   D-arginine + H2O + O2 → 5-guanidino-2-oxopentanoate + H+ + H2O2 + NH3  (peroxisome)
   Genes: DAO
   KEGG R02923; MetaNetX MNXR97151

11. MAR08690, EC 1.4.3.3
   D-ornithine + H2O + O2 → 5-amino-2-oxopentanoic acid + H+ + H2O2 + NH3  (peroxisome)
   Genes: DAO
   KEGG R02457; MetaNetX MNXR97763

12. MAR13083
   H+ + hypotaurine + NADH + O2 → H2O + NAD+ + taurine  (cytosol)
   Genes: FMO1
   Evidence: PMID 32156684